iRS1563 (opencobra/m_model_collection): Ubiquinone and other terpenoid-quinone biosynthesis
Organism: Zea mays
30 reactions and 44 genes.
The model file names no subsystems; reactions are grouped by the subsystem or pathway that their identifiers have in BiGG, VMH, KEGG or MetaCyc, so a group may be only a fragment of its pathway.

- 2-Oxoglutarate + L-Tyrosine ⇌ L-Glutamate + 3-(4-Hydroxyphenyl)pyruvate in the cytoplasm. L-Tyrosine:2-oxoglutarate aminotransferase, encoded by LOC100283443 [GRMZM2G449033].
- Oxygen + 3-(4-Hydroxyphenyl)pyruvate → Homogentisate + CO2 in the cytoplasm. 4-Hydroxyphenylpyruvate:oxygen oxidoreductase (hydroxylating,decarboxylating), no gene assigned.
- Homogentisate + H+ + Phytyl diphosphate → Diphosphate + 2-Methyl-6-phytylquinol + CO2 in the cytoplasm. phytyl-diphosphate:homogentisate phytyltransferase (decarboxylating), encoded by LOC100273774 [GRMZM2G348666].
- 2-Methyl-6-phytylquinol + S-Adenosyl-L-methionine ⇌ 2,3-Dimethyl-5-phytylquinol + S-Adenosyl-L-homocysteine in the cytoplasm. rxn07332, no gene assigned.
- 2-Octaprenyl-6-hydroxyphenol + S-Adenosyl-L-methionine ⇌ S-Adenosyl-L-homocysteine + 2-Octaprenyl-6-methoxyphenol in the cytoplasm. 2-octaprenyl-6-hydroxyphenol methylase, encoded by LOC541990 [GRMZM2G146246] or LOC541990 [GRMZM2G146246] or LOC100216831 [GRMZM2G042040] or LOC541990 [GRMZM2G146246] or LOC103650740 [GRMZM2G052625] or LOC542587 [GRMZM2G028556] or LOC103650740 [GRMZM2G052625] or LOC542587 [GRMZM2G028556] or LOC541990 [GRMZM2G146246] or LOC541990 [GRMZM2G146246] or LOC541828 [GRMZM2G096153] or LOC541991 [GRMZM2G129357].
- NADPH + Oxygen + 2-Octaprenyl-6-methoxyphenol ⇌ H2O + H+ + 2-Octaprenyl-6-methoxy-1,4-benzoquinone + NADP+ in the cytoplasm. rxn03396, encoded by LOC541990 [GRMZM2G146246] or LOC541990 [GRMZM2G146246] or LOC100216831 [GRMZM2G042040] or LOC541990 [GRMZM2G146246] or LOC103650740 [GRMZM2G052625] or LOC542587 [GRMZM2G028556] or LOC103650740 [GRMZM2G052625] or LOC542587 [GRMZM2G028556] or LOC541990 [GRMZM2G146246] or LOC541990 [GRMZM2G146246] or LOC541828 [GRMZM2G096153] or LOC541991 [GRMZM2G129357].
- 2-Octaprenyl-6-methoxy-1,4-benzoquinone + S-Adenosyl-L-methionine → S-Adenosyl-L-homocysteine + 2-Octaprenyl-3-methyl-6-methoxy-1,4-benzoquinone in the cytoplasm. R04990_c, encoded by LOC100276821 [GRMZM2G155329] or LOC100276821 [GRMZM2G155329].
- 2,3-Dimethyl-5-phytylquinol → gamma-Tocopherol in the cytoplasm. rxn07333, encoded by LOC103645798 [GRMZM2G071333].
- 2-Methyl-6-phytylquinol → delta-Tocopherol in the cytoplasm. rxn07334, encoded by LOC100280510 [GRMZM2G386714] or LOC103645723 [GRMZM2G155899].
- S-Adenosyl-L-methionine + delta-Tocopherol → beta-Tocopherol + S-Adenosyl-L-homocysteine in the cytoplasm. S-adenosyl-L-methionine:delta-tocopherol 5-O-methyltransferase, encoded by LOC103631953 [GRMZM2G029055] or LOC103639438 [GRMZM2G143450].
- Homogentisate + all-trans-Nonaprenyl diphosphate + H+ ⇌ Diphosphate + CO2 + 2-Methyl-6-solanyl-1,4-benzoquinol in the cytoplasm. all-trans-nonaprenyl-diphosphate:homogentisate nonaprenyltransferase (decarboxylating), encoded by LOC103651084 [GRMZM2G133359] and LOC103646469 [GRMZM2G362803] and LOC100216722 [GRMZM2G036708] and LOC100280321 [GRMZM2G082185].
- NADH + H+ + 3-(4-Hydroxyphenyl)pyruvate → 3-(4-Hydroxyphenyl)lactate + NAD+ in the cytoplasm. 4-hydroxyphenyllactate:NAD+ oxidoreductase, encoded by LOC100285945 [GRMZM2G132903] and LOC100285945 [GRMZM2G132903].
- 4-Hydroxybenzoate + Pyruvate ⇌ Chorismate in the cytoplasm. chorismate pyruvate-lyase (4-hydroxybenzoate-forming), encoded by LOC100285459 [GRMZM2G058173] and LOC100283522 [GRMZM2G054803] and LOC100284572 [GRMZM2G146437] and LOC100282721 [GRMZM2G163809] and LOC100191875 [GRMZM2G112728] and LOC103653367 [GRMZM2G115077] and LOC100282174 [GRMZM2G080497] and LOC100283301 [GRMZM2G143480].
- Chorismate ⇌ Isochorismate in the cytoplasm. chorismate hydroxymutase, encoded by LOC100283007 [GRMZM2G105644] or AC226235.2_FG001 [AC226235_DOT_2_FG001] or LOC100191179 [GRMZM2G481843] or LOC103650598 [GRMZM2G326116].
- ATP + CoA + 4-Coumarate → Diphosphate + p-Coumaroyl-CoA + AMP + H+ in the cytoplasm. 4-Coumarate:CoA ligase (AMP-forming), encoded by LOC100170246 [GRMZM2G432801].
- 3-Hexaprenyl-4,5-dihydroxybenzoate + S-Adenosyl-L-methionine → 3-Hexaprenyl-4-hydroxy-5-methoxybenzoate + S-Adenosyl-L-homocysteine + H+ in the cytoplasm. S-adenosyl-L-methionine:3-hexaprenyl-4,5-dihydroxylate O-methyltransferase, encoded by LOC732800 [GRMZM2G165390].
- 2-Hexaprenyl-6-methoxyphenol + Oxygen → H2O + 2-Hexaprenyl-6-methoxy-1,4-benzoquinone in the cytoplasm. rxn03390, no gene assigned.
- 2-Hexaprenyl-6-methoxy-1,4-benzoquinone + S-Adenosyl-L-methionine → S-Adenosyl-L-homocysteine + 2-Hexaprenyl-3-methyl-6-methoxy-1,4-benzoquinone in the cytoplasm. rxn03391, encoded by LOC542712 [GRMZM2G062396].
- NADPH + 2-Hexaprenyl-3-methyl-6-methoxy-1,4-benzoquinone + H+ + Oxygen ⇌ 2-Hexaprenyl-3-methyl-5-hydroxy-6-methoxy-1,4-benzoquinone + H2O + NADP+ in the cytoplasm. rxn03392, encoded by GRMZM2G042269.
- 2-Hexaprenyl-3-methyl-5-hydroxy-6-methoxy-1,4-benzoquinone + S-Adenosyl-L-methionine → S-Adenosyl-L-homocysteine + Ubiquinone-6 in the cytoplasm. S-adenosyl-L-methionine:2-hexaprenyl-3-methyl-5-hydroxy-6-methoxy- 1,4-benzoquinone 3-O-methyltransferase, encoded by LOC103644011 [GRMZM2G100084] or LOC100501392 [GRMZM2G069772].
- 4-Hydroxybenzoate + all-trans-Octaprenyl diphosphate ⇌ Diphosphate + 3-Octaprenyl-4-hydroxybenzoate in the cytoplasm. all-trans-octaprenyl-diphosphate:4-hydroxybenzoate 3-octaprenyltransferase, encoded by LOC100273383 [GRMZM2G025832].
- 3-Octaprenyl-4-hydroxybenzoate + H+ ⇌ 2-Octaprenylphenol + CO2 in the cytoplasm. 3-octaprenyl-4-hydroxybenzoate carboxy-lyase, encoded by LOC541990 [GRMZM2G146246] or LOC541990 [GRMZM2G146246] or LOC100216831 [GRMZM2G042040] or LOC541990 [GRMZM2G146246] or LOC103650740 [GRMZM2G052625] or LOC542587 [GRMZM2G028556] or LOC103650740 [GRMZM2G052625] or LOC542587 [GRMZM2G028556] or LOC541990 [GRMZM2G146246] or LOC541990 [GRMZM2G146246] or LOC541828 [GRMZM2G096153] or LOC541991 [GRMZM2G129357].
- all-trans-Hexaprenyl diphosphate + 4-Hydroxybenzoate → Diphosphate + 3-Hexaprenyl-4-hydroxybenzoate in the cytoplasm. rxn03894, encoded by LOC100274307 [GRMZM2G096020].
- 37 1,4-Dihydroxy-2-naphthoate + 14 all-trans-Octaprenyl diphosphate ⇌ 14 Diphosphate + 27 CO2 + 121 H+ + 47 2-Demethylmenaquinone in the cytoplasm. rxn06943, encoded by LOC100274380 [GRMZM2G108514].
- 2-Demethylmenaquinone + S-Adenosyl-L-methionine → S-Adenosyl-L-homocysteine + Menaquinone in the cytoplasm. s-adenosylmethione:2-demethylmenaquinol methyltransferase, no gene assigned.
- 1,4-Dihydroxy-2-naphthoate + Phytyl diphosphate → Diphosphate + 2-Phytyl-1,4-naphthoquinone + H+ + CO2 in the cytoplasm. rxn04673, encoded by LOC100191523 [GRMZM2G113873].
- 2-Phytyl-1,4-naphthoquinone + S-Adenosyl-L-methionine → Phylloquinone + S-Adenosyl-L-homocysteine in the cytoplasm. rxn04674, encoded by LOC100194295 [GRMZM2G407396].
- H+ + 2-Succinylbenzoyl-CoA ⇌ H2O + 1,4-Dihydroxy-2-naphthoyl-CoA in the cytoplasm. rxn05024, encoded by LOC100194281 [GRMZM2G094255].
- 12 Cyclic de-hypoxanthine futalosine ⇌ 14 1,4-Dihydroxy-6-naphthoate + 25 H+ in the cytoplasm. R08589, no gene assigned.
- 3-(4-Hydroxyphenyl)lactate ⇌ 4-Coumarate + H2O in the mitochondrion. 3-(4-hydroxyphenyl)lactate hydro-lyase (4-coumarate-forming), encoded by LOC100282150 [GRMZM2G015295].